Path2Models BMID000000141745: Folate biosynthesis
Organism: Microcystis aeruginosa (strain NIES-843)
22 reactions and 23 genes.
The model assigns no subsystems; reactions are grouped by the KEGG pathway of their KEGG reaction, so a group may be only a fragment of its pathway. Arrows are two-way because the pipeline did not curate directions.

1. 7,8-dihydropteroate:L-glutamate ligase (ADP-forming) (MNXR32670_i), EC 6.3.2.12, 6.3.2.17
   H(+) + dihydrofolate(2-) + ADP + phosphate ⇌ ATP + L-glutamate + 7,8-dihydropteroate  (intracellular)
   Genes: MAE_15990 or MetaCyc_GHO8_1603_MONOMER

2. 2-amino-4-hydroxy-6-hydroxymethyl-7,8-dihydropteridine-diphosphate:4-aminobenzoate 2-amino-4-hydroxydihydropteridine-6-methenyltransferase (MNXR55231_i), EC 2.5.1.15
   2-Amino-4-hydroxy-6-hydroxymethyl-7,8-dihydropteridine diphosphate + 4-aminobenzoate ⇌ diphosphate(3-) + 7,8-dihydropteroate  (intracellular)
   Genes: MAE_06780 or MetaCyc_GHO8_679_MONOMER

3. 2-amino-4-hydroxy-6-hydroxymethyl-7,8-dihydropteridine:4-aminobenzoate 2-amino-4-hydroxydihydropteridine-6-methenyltransferase (MNXR1587_i), EC 2.5.1.15
   H2O + 7,8-dihydropteroate ⇌ 4-aminobenzoate + 2-amino-6-(hydroxymethyl)-7,8-dihydropteridin-4-ol  (intracellular)
   Genes: MAE_06780

4. ATP:2-amino-4-hydroxy-6-hydroxymethyl-7,8-dihydropteridine 6'-pyrophosphotransferase (MNXR55638_i), EC 2.7.6.3
   H(+) + 2-Amino-4-hydroxy-6-hydroxymethyl-7,8-dihydropteridine diphosphate + AMP ⇌ ATP + 2-amino-6-(hydroxymethyl)-7,8-dihydropteridin-4-ol  (intracellular)
   Genes: MAE_05430 or MetaCyc_GHO8_544_MONOMER

5. 2-amino-4-hydroxy-6-(D-erythro-1,2,3-trihydroxypropyl)-7,8-dihydropteridine glycolaldehyde-lyase (MNXR1567_i), EC 4.1.2.25
   7,8-dihydroneopterin ⇌ glycolaldehyde + 2-amino-6-(hydroxymethyl)-7,8-dihydropteridin-4-ol  (intracellular)
   Genes: MAE_02910 or MetaCyc_GHO8_291_MONOMER

6. 4-amino-4-deoxychorismate pyruvate-lyase (MNXR467_i), EC 4.1.3.38
   H(+) + pyruvate + 4-aminobenzoate ⇌ 4-amino-4-deoxychorismate(1-)  (intracellular)
   Genes: MAE_39050 or MetaCyc_GHO8_3933_MONOMER

7. chorismate:L-glutamine aminotransferase (MNXR30623_i), EC 2.6.1.85
   chorismate(2-) + L-glutamine zwitterion ⇌ 4-amino-4-deoxychorismate(1-) + L-glutamate  (intracellular)
   Genes: MetaCyc_GHO8_2343_MONOMER

8. Tetrahydrofolyl-[Glu](n):L-glutamate gamma-ligase (ADP-forming) (MNXR36005_i), EC 6.3.2.17
   Tetrahydrofolyl-[Glu](n) + ATP + L-glutamate ⇌ Tetrahydrofolyl-[Glu](n) + ADP + phosphate  (intracellular)
   Genes: MAE_15990

9. Tetrahydrofolate:L-glutamate gamma-ligase (ADP-forming) (MNXR55940_i), EC 6.3.2.17
   ATP + (6S)-5,6,7,8-tetrahydrofolate + L-glutamate ⇌ a tetrahydrofolate-glutamate + ADP + phosphate  (intracellular)
   Genes: MAE_15990

10. GTP 8,9-lyase (cyclic pyranopterin monophosphate-forming) (MNXR61132_i), EC 4.1.99.18
   H2O + GTP ⇌ diphosphate(3-) + cyclic pyranopterin monophosphate hydrate  (intracellular)
   Genes: MAE_04640 or MAE_61560

11. R09395 (MNXR61133_i)
   cyclic pyranopterin monophosphate hydrate + 2 a sulfur acceptor ⇌ Molybdopterin  (intracellular)
   Genes: MAE_08100 or MAE_08220

12. R04638 (MNXR1717_i), EC 3.6.1.-, 3.6.1.n4
   H2O + 7,8-dihydroneopterin 3'-triphosphate(4-) ⇌ H(+) + diphosphate(3-) + 7,8-dihydroneopterin 3'-phosphate(2-)  (intracellular)

13. R04621 (MNXR1716_i), EC 3.6.1.-
   phosphate + 7,8-dihydroneopterin ⇌ 7,8-dihydroneopterin 3'-phosphate(2-) + H2O  (intracellular)

14. GTP 8,9-hydrolase (MNXR59148_i), EC 3.5.4.16
   H(+) + H2O + GTP ⇌ Formamidopyrimidine nucleoside triphosphate  (intracellular)
   Genes: MAE_22860 or MAE_36030

15. formamidopyrimidine nucleoside triphosphate amidohydrolase (MNXR59764_i), EC 3.5.4.16
   H2O + Formamidopyrimidine nucleoside triphosphate ⇌ 2 H(+) + formate + triaminopyrimidine triphosphate  (intracellular)
   Genes: MAE_22860 or MAE_36030

16. 2,5-Diaminopyrimidine nucleoside triphosphate mutase (MNXR59765_i), EC 3.5.4.16
   H(+) + triaminopyrimidine triphosphate ⇌ 2,5-Diamino-6-(5'-triphosphoryl-3',4'-trihydroxy-2'-oxopentyl)- amino-4-oxopyrimidine  (intracellular)
   Genes: MAE_22860 or MAE_36030

17. 2-Amino-4-hydroxy-6-(erythro-1,2,3-trihydroxypropyl) dihydropteridine triphosphate hydrolase (MNXR59688_i), EC 3.5.4.16
   H(+) + H2O + 7,8-dihydroneopterin 3'-triphosphate(4-) ⇌ 2,5-Diamino-6-(5'-triphosphoryl-3',4'-trihydroxy-2'-oxopentyl)- amino-4-oxopyrimidine  (intracellular)
   Genes: MAE_22860 or MAE_36030

18. 7-carboxy-7-carbaguanine:ammonia ligase (ADP-forming) (MNXR19155_i), EC 6.3.4.20
   H(+) + H2O + 7-cyano-7-deazaguanine + ADP + phosphate ⇌ NH4(+) + ATP + 7-carboxy-7-deazaguanine  (intracellular)
   Genes: MAE_25820

19. 7-aminomethyl-7-carbaguanine:NADP+ oxidoreductase (MNXR8748_i), EC 1.7.1.13
   3 H(+) + 7-cyano-7-deazaguanine + 2 NADPH ⇌ 7-ammoniomethyl-7-deazaguanine + 2 NADP(+)  (intracellular)
   Genes: MAE_38310 or MetaCyc_GHO8_3859_MONOMER

20. 5,6,7,8-tetrahydrofolate:NADP+ oxidoreductase (MNXR1561_i), EC 1.5.1.3
   H(+) + dihydrofolate(2-) + NADPH ⇌ NADP(+) + (6S)-5,6,7,8-tetrahydrofolate  (intracellular)
   Genes: MetaCyc_GHO8_3413_MONOMER

21. 2-amino-4-hydroxy-6-(erythro-1,2,3-trihydroxypropyl) dihydropteridine triphosphate lyase (MNXR4511_i), EC 4.2.3.12
   H(+) + triphosphate(4-) + 6-pyruvoyl-5,6,7,8-tetrahydropterin ⇌ H(+) + 7,8-dihydroneopterin 3'-triphosphate(4-)  (intracellular)
   Genes: MAE_12110 or MetaCyc_GHO8_1213_MONOMER

22. 7,8-dihydroneopterin 3'-triphosphate acetaldehyde-lyase (6-carboxy-5,6,7,8-tetrahydropterin and triphosphate-forming) (MNXR19140_i), EC 4.1.2.50
   H(+) + H2O + 7,8-dihydroneopterin 3'-triphosphate(4-) ⇌ 2 H(+) + 6-carboxy-5,6,7,8-tetrahydropterin + triphosphate(4-) + acetaldehyde  (intracellular)
   Genes: MAE_12110

Genes: MAE_39050, MetaCyc_GHO8_3933_MONOMER, MAE_15990, MetaCyc_GHO8_1603_MONOMER, MAE_06780, MetaCyc_GHO8_679_MONOMER, MAE_05430, MetaCyc_GHO8_544_MONOMER, MAE_02910, MetaCyc_GHO8_291_MONOMER, MAE_22860, MAE_36030, MAE_12110, MetaCyc_GHO8_1213_MONOMER, MAE_04640, MAE_61560, MAE_08100, MAE_08220, MAE_25820, MAE_38310, MetaCyc_GHO8_3859_MONOMER, MetaCyc_GHO8_2343_MONOMER, MetaCyc_GHO8_3413_MONOMER